filtered-Reactions.tbl (DriesClose/Validation-PaRMMoSaHN), a genome-scale metabolic model of an organism or community that the file does not name: subsystems with one or two reactions (part 4 of 4)

mycothiol oxidation
- NAD + 2 Mycothiol <=> H+ + NADH + Mycothione in the cytosol. mycothiol:NAD+ oxidoreductase (EC 1.8.1.15), encoded by EABAIN_00225.
- NADP + 2 Mycothiol <=> H+ + NADPH + Mycothione in the cytosol. mycothiol:NADP+ oxidoreductase (EC 1.8.1.15), encoded by EABAIN_00225.

L-ascorbate degradation I (bacterial, anaerobic)
- L-ribulose-5-phosphate <=> D-Xylulose5-phosphate in the cytosol. L-ribulose-5-phosphate 4-epimerase (EC 5.1.3.4), encoded by EABAIN_07745.

L-ascorbate degradation II (bacterial, aerobic)
- L-ribulose-5-phosphate <=> D-Xylulose5-phosphate in the cytosol. L-ribulose-5-phosphate 4-epimerase (EC 5.1.3.4), encoded by EABAIN_07745.

pyoverdine I biosynthesis
- L-Glutamate + L-Aspartate4-semialdehyde <=> 2-Oxoglutarate + L-2,4-Diaminobutyrate in the cytosol. L-2,4-diaminobutyrate:2-oxoglutarate 4-aminotransferase (EC 2.6.1.76), encoded by EABAIN_04320.

rhizobactin 1021 biosynthesis
- L-Glutamate + L-Aspartate4-semialdehyde <=> 2-Oxoglutarate + L-2,4-Diaminobutyrate in the cytosol. L-2,4-diaminobutyrate:2-oxoglutarate 4-aminotransferase (EC 2.6.1.76), encoded by EABAIN_04320.

ectoine degradation
- L-Glutamate + L-Aspartate4-semialdehyde <=> 2-Oxoglutarate + L-2,4-Diaminobutyrate in the cytosol. L-2,4-diaminobutyrate:2-oxoglutarate 4-aminotransferase (EC 2.6.1.76), encoded by EABAIN_04320.

baumannoferrin biosynthesis
- L-Glutamate + L-Aspartate4-semialdehyde <=> 2-Oxoglutarate + L-2,4-Diaminobutyrate in the cytosol. L-2,4-diaminobutyrate:2-oxoglutarate 4-aminotransferase (EC 2.6.1.76), encoded by EABAIN_04320.

formaldehyde oxidation II (glutathione-dependent)
- NAD + S-(Hydroxymethyl)glutathione => H+ + NADH + S-Formylglutathione in the cytosol. S-(hydroxymethyl)glutathione dehydrogenase (EC 1.1.1.284), encoded by EABAIN_07975.
- NADP + S-(Hydroxymethyl)glutathione => H+ + NADPH + S-Formylglutathione in the cytosol. S-(hydroxymethyl)glutathione:NADP+ oxidoreductase (EC 1.1.1.284), encoded by EABAIN_07975.

protein S-nitrosylation and denitrosylation
- NAD + S-(Hydroxymethyl)glutathione => H+ + NADH + S-Formylglutathione in the cytosol. S-(hydroxymethyl)glutathione dehydrogenase (EC 1.1.1.284), encoded by EABAIN_07975.
- NADP + S-(Hydroxymethyl)glutathione => H+ + NADPH + S-Formylglutathione in the cytosol. S-(hydroxymethyl)glutathione:NADP+ oxidoreductase (EC 1.1.1.284), encoded by EABAIN_07975.

vitamin E biosynthesis (tocopherols)
- S-Adenosyl-L-methionine + gamma-Tocopherol => H+ + S-Adenosyl-homocysteine + Vitamin E in the cytosol. S-adenosyl-L-methionine:gamma-tocopherol 5-O-methyltransferase (EC 2.1.1.95), encoded by EABAIN_10635.
- S-Adenosyl-L-methionine + delta-Tocopherol => H+ + S-Adenosyl-homocysteine + beta-Tocopherol in the cytosol. S-adenosyl-L-methionine:delta-tocopherol 5-O-methyltransferase (EC 2.1.1.95), encoded by EABAIN_10635.

vitamin E biosynthesis (tocotrienols)
- S-Adenosyl-L-methionine + gamma-Tocopherol => H+ + S-Adenosyl-homocysteine + Vitamin E in the cytosol. S-adenosyl-L-methionine:gamma-tocopherol 5-O-methyltransferase (EC 2.1.1.95), encoded by EABAIN_10635.
- S-Adenosyl-L-methionine + delta-Tocopherol => H+ + S-Adenosyl-homocysteine + beta-Tocopherol in the cytosol. S-adenosyl-L-methionine:delta-tocopherol 5-O-methyltransferase (EC 2.1.1.95), encoded by EABAIN_10635.

candicidin biosynthesis
- Acetyl-CoA + carboxybiotin => Malonyl-CoA + BIOT in the cytosol. Acetyl-CoA carbon-dioxide ligase (EC 2.1.3.15), encoded by EABAIN_04220 and EABAIN_04225.
- Acetyl-CoA + Carboxybiotin-carboxyl-carrier protein => Malonyl-CoA + Holo-[carboxylase] in the cytosol. Acetyl-CoA:carbon-dioxide ligase (ADP-forming) (EC 2.1.3.15), encoded by EABAIN_04220 and EABAIN_04225.

mycobactin biosynthesis
- Malonyl-CoA + ACP => CoA + Malonyl-acyl-carrierprotein- in the cytosol. Malonyl-CoA:[acyl-carrier-protein] S-malonyltransferase (EC 2.3.1.39), encoded by EABAIN_03965 or EABAIN_04190.

fatty acid biosynthesis (plant mitochondria)
- Malonyl-CoA + ACP => CoA + Malonyl-acyl-carrierprotein- in the cytosol. Malonyl-CoA:[acyl-carrier-protein] S-malonyltransferase (EC 2.3.1.39), encoded by EABAIN_03965 or EABAIN_04190.

mupirocin biosynthesis
- Malonyl-CoA + ACP => CoA + Malonyl-acyl-carrierprotein- in the cytosol. Malonyl-CoA:[acyl-carrier-protein] S-malonyltransferase (EC 2.3.1.39), encoded by EABAIN_03965 or EABAIN_04190.

bryostatin biosynthesis
- Malonyl-CoA + ACP => CoA + Malonyl-acyl-carrierprotein- in the cytosol. Malonyl-CoA:[acyl-carrier-protein] S-malonyltransferase (EC 2.3.1.39), encoded by EABAIN_03965 or EABAIN_04190.

pederin biosynthesis
- Malonyl-CoA + ACP => CoA + Malonyl-acyl-carrierprotein- in the cytosol. Malonyl-CoA:[acyl-carrier-protein] S-malonyltransferase (EC 2.3.1.39), encoded by EABAIN_03965 or EABAIN_04190.

PWY-8438
- Malonyl-CoA + ACP => CoA + Malonyl-acyl-carrierprotein- in the cytosol. Malonyl-CoA:[acyl-carrier-protein] S-malonyltransferase (EC 2.3.1.39), encoded by EABAIN_03965 or EABAIN_04190.

L-glutamate biosynthesis V
- 2 H+ + 2-Oxoglutarate + L-Glutamine + 2 Reducedferredoxin => 2 L-Glutamate + 2 Oxidizedferredoxin in the cytosol. L-Glutamate:ferredoxin oxidoreductase (transaminating) (EC 1.4.7.1), encoded by EABAIN_06910.

photosynthesis light reactions
- H+ + NADP + 2 Reducedferredoxin => NADPH + 2 Oxidizedferredoxin in the cytosol. Ferredoxin:NADP+ oxidoreductase (EC 1.18.1.2, 1.6.7.1), encoded by EABAIN_08890.

NADPH to cytochrome c oxidase via plastocyanin
- H+ + NADP + 2 Reducedferredoxin => NADPH + 2 Oxidizedferredoxin in the cytosol. Ferredoxin:NADP+ oxidoreductase (EC 1.18.1.2, 1.6.7.1), encoded by EABAIN_08890.

PYR-ACCOA-FROX
- H+ + CO2 + Acetyl-CoA + 2 Reducedferredoxin <=> Pyruvate + CoA + 2 Oxidizedferredoxin in the cytosol. pyruvate ferredoxin oxidoreductase (EC 1.2.7.1), encoded by EABAIN_02320.

acyl carrier protein activation
- CoA + apo-ACP <=> H+ + Adenosine 3-5-bisphosphate + ACP in the cytosol. CoA:apo-[acyl-carrier-protein] pantetheinephosphotransferase (EC 2.7.8.7), encoded by EABAIN_04515.

acyl carrier protein metabolism
- CoA + apo-ACP <=> H+ + Adenosine 3-5-bisphosphate + ACP in the cytosol. CoA:apo-[acyl-carrier-protein] pantetheinephosphotransferase (EC 2.7.8.7), encoded by EABAIN_04515.

petrobactin biosynthesis
- CoA + apo-ACP <=> H+ + Adenosine 3-5-bisphosphate + ACP in the cytosol. CoA:apo-[acyl-carrier-protein] pantetheinephosphotransferase (EC 2.7.8.7), encoded by EABAIN_04515.

NADH to cytochrome bo oxidase electron transfer II
- H+ + NADH + Q => NAD + QH2 in the cytosol. NADH:ubiquinone oxidoreductase (EC 7.1.1.2, 1.6.5.3), encoded by EABAIN_01915 or EABAIN_04430 or EABAIN_04435.

nitrate reduction VIIIb (dissimilatory)
- H+ + NADH + Q => NAD + QH2 in the cytosol. NADH:ubiquinone oxidoreductase (EC 7.1.1.2, 1.6.5.3), encoded by EABAIN_01915 or EABAIN_04430 or EABAIN_04435.

aerobic respiration II (cytochrome c) (yeast)
- H+ + NADH + Q => NAD + QH2 in the cytosol. NADH:ubiquinone oxidoreductase (EC 7.1.1.2, 1.6.5.3), encoded by EABAIN_01915 or EABAIN_04430 or EABAIN_04435.

menaquinol-4 biosynthesis II
- H+ + NADH + Q => NAD + QH2 in the cytosol. NADH:ubiquinone oxidoreductase (EC 7.1.1.2, 1.6.5.3), encoded by EABAIN_01915 or EABAIN_04430 or EABAIN_04435.

starch degradation IV
- H2O + Cyclomaltodextrin <=> Maltodextrin in the cytosol. Cyclomaltodextrin dextrin-hydrolase (decyclizing) (EC 3.2.1.54, 3.2.1.12, 3.2.1.13), encoded by EABAIN_03845 or EABAIN_09070.

L-selenocysteine biosynthesis I (bacteria)
- ATP + L-Serine + tRNA(Ser) <=> PPi + 2 H+ + AMP + L-Seryl-tRNA(Ser) in the cytosol. L-Serine:tRNA(Ser) ligase (AMP-forming) (EC 6.1.1.11), encoded by EABAIN_09260.

L-selenocysteine biosynthesis II (archaea and eukaryotes)
- ATP + L-Serine + tRNA(Ser) <=> PPi + 2 H+ + AMP + L-Seryl-tRNA(Ser) in the cytosol. L-Serine:tRNA(Ser) ligase (AMP-forming) (EC 6.1.1.11), encoded by EABAIN_09260.

queuosine biosynthesis
- Base Q + tRNA guanine <=> H+ + Guanine + tRNA queuine in the cytosol. tRNA-guanine:queuine tRNA-ribosyltransferase (EC 2.4.2.29), encoded by EABAIN_00935.

queuosine biosynthesis III (queuosine salvage)
- Base Q + tRNA guanine <=> H+ + Guanine + tRNA queuine in the cytosol. tRNA-guanine:queuine tRNA-ribosyltransferase (EC 2.4.2.29), encoded by EABAIN_00935.

L-cysteine biosynthesis II (tRNA-dependent)
- H2O + N-Substituted aminoacyl-tRNA <=> H+ + tRNA + N-Substituted amino acid in the cytosol. Aminoacyl-tRNA aminoacylhydrolase (EC 3.1.1.29), encoded by EABAIN_00060.

galactolipid biosynthesis I
- UDP-galactose + MGDG <=> UDP + DGDG in the cytosol. rxn06700 (EC 2.4.1.241), encoded by EABAIN_11770.

galactolipid biosynthesis II
- UDP-galactose + MGDG <=> UDP + DGDG in the cytosol. rxn06700 (EC 2.4.1.241), encoded by EABAIN_11770.

gala-series glycosphingolipids biosynthesis
- UDP-galactose + MGDG <=> UDP + DGDG in the cytosol. rxn06700 (EC 2.4.1.241), encoded by EABAIN_11770.

alpha-diglucosyldiacylglycerol biosynthesis
- UDP-glucose + 1,2-Diacyl-3-O-(alpha-D-glucopyranosyl)-sn-glycerol <=> UDP + Glcalpha1->2Glcalpha1->3acyl2Gro in the cytosol. UDP-glucose:1,2-diacyl-3-O-(alpha-D-glucopyranosyl)-sn-glycerol (1->2) glucosyltransferase (EC 2.4.1.208), encoded by EABAIN_11765.

tetrapyrrole biosynthesis I (from glutamate)
- ATP + L-Glutamate + tRNA-Glu => PPi + H+ + AMP + L-Glutamyl-tRNA-Glu in the cytosol. L-Glutamate:tRNA(Glu) ligase (AMP-forming) (EC 6.1.1.17), encoded by EABAIN_11390.

polymyxin resistance
- H+ + Undecaprenylphosphate + UDP-L-Ara4FN <=> UDP + Undecaprenyl phosphate alpha-L-Ara4FN in the cytosol. UDP-4-deoxy-4-formamido-L-arabinose:undecaprenyl-phosphate 4-deoxy-4-formamido-L-arabinosyltransferase (EC 2.4.2.53, 2.7.8.30), encoded by EABAIN_00515.

L-ascorbate biosynthesis I (L-galactose pathway)
- NAD + L-Galactose <=> H+ + NADH + L-Galactono-1,4-lactone in the cytosol. L-galactose:NAD+ 1-oxidoreductase (EC 1.1.1.316), encoded by EABAIN_00570.

nicotinate degradation III
- H+ + NADH + 2-Formylglutarate <=> NAD + (S)-2-(Hydroxymethyl)glutarate in the cytosol. (S)-2-hydroxymethylglutarate:NAD+ oxidoreductase (EC 1.1.1.291), encoded by EABAIN_12165.

enterobacterial common antigen biosynthesis
- UDP-N-acetylglucosamine + Undecaprenylphosphate <=> UMP + Undecaprenyl diphospho N-acetyl-glucosamine in the cytosol. UDP-N-acetyl-D-glucosamine:undecaprenyl-phosphate N-acetyl-D-glucosamine phosphotransferase (EC 2.7.8.33), encoded by EABAIN_09780.

H. pylori 26695 O-antigen biosynthesis
- UDP-N-acetylglucosamine + Undecaprenylphosphate <=> UMP + Undecaprenyl diphospho N-acetyl-glucosamine in the cytosol. UDP-N-acetyl-D-glucosamine:undecaprenyl-phosphate N-acetyl-D-glucosamine phosphotransferase (EC 2.7.8.33), encoded by EABAIN_09780.

Escherichia coli serotype O:86 O antigen biosynthesis
- UDP-N-acetylglucosamine + Undecaprenylphosphate <=> UMP + Undecaprenyl diphospho N-acetyl-glucosamine in the cytosol. UDP-N-acetyl-D-glucosamine:undecaprenyl-phosphate N-acetyl-D-glucosamine phosphotransferase (EC 2.7.8.33), encoded by EABAIN_09780.

Escherichia coli serotype O:104 O antigen biosynthesis
- UDP-N-acetylglucosamine + Undecaprenylphosphate <=> UMP + Undecaprenyl diphospho N-acetyl-glucosamine in the cytosol. UDP-N-acetyl-D-glucosamine:undecaprenyl-phosphate N-acetyl-D-glucosamine phosphotransferase (EC 2.7.8.33), encoded by EABAIN_09780.

Escherichia coli serotype O:9a O antigen biosynthesis
- UDP-N-acetylglucosamine + Undecaprenylphosphate <=> UMP + Undecaprenyl diphospho N-acetyl-glucosamine in the cytosol. UDP-N-acetyl-D-glucosamine:undecaprenyl-phosphate N-acetyl-D-glucosamine phosphotransferase (EC 2.7.8.33), encoded by EABAIN_09780.

Escherichia coli serotype O:77/Salmonella enterica serotype O:6,14 O antigen biosynthesis
- UDP-N-acetylglucosamine + Undecaprenylphosphate <=> UMP + Undecaprenyl diphospho N-acetyl-glucosamine in the cytosol. UDP-N-acetyl-D-glucosamine:undecaprenyl-phosphate N-acetyl-D-glucosamine phosphotransferase (EC 2.7.8.33), encoded by EABAIN_09780.

Salmonella enterica serotype O:18 O antigen biosynthesis
- UDP-N-acetylglucosamine + Undecaprenylphosphate <=> UMP + Undecaprenyl diphospho N-acetyl-glucosamine in the cytosol. UDP-N-acetyl-D-glucosamine:undecaprenyl-phosphate N-acetyl-D-glucosamine phosphotransferase (EC 2.7.8.33), encoded by EABAIN_09780.

Salmonella enterica serotype O:6,7 O antigen biosynthesis
- UDP-N-acetylglucosamine + Undecaprenylphosphate <=> UMP + Undecaprenyl diphospho N-acetyl-glucosamine in the cytosol. UDP-N-acetyl-D-glucosamine:undecaprenyl-phosphate N-acetyl-D-glucosamine phosphotransferase (EC 2.7.8.33), encoded by EABAIN_09780.

Escherichia coli serotype O:15 O antigen biosynthesis
- UDP-N-acetylglucosamine + Undecaprenylphosphate <=> UMP + Undecaprenyl diphospho N-acetyl-glucosamine in the cytosol. UDP-N-acetyl-D-glucosamine:undecaprenyl-phosphate N-acetyl-D-glucosamine phosphotransferase (EC 2.7.8.33), encoded by EABAIN_09780.

Escherichia coli serotype O:7 O antigen biosynthesis
- UDP-N-acetylglucosamine + Undecaprenylphosphate <=> UMP + Undecaprenyl diphospho N-acetyl-glucosamine in the cytosol. UDP-N-acetyl-D-glucosamine:undecaprenyl-phosphate N-acetyl-D-glucosamine phosphotransferase (EC 2.7.8.33), encoded by EABAIN_09780.

Escherichia coli serotype O:8 O antigen biosynthesis
- UDP-N-acetylglucosamine + Undecaprenylphosphate <=> UMP + Undecaprenyl diphospho N-acetyl-glucosamine in the cytosol. UDP-N-acetyl-D-glucosamine:undecaprenyl-phosphate N-acetyl-D-glucosamine phosphotransferase (EC 2.7.8.33), encoded by EABAIN_09780.

Escherichia coli serotype O:55/Salmonella enterica serotype O:50 O antigen biosynthesis
- UDP-N-acetylglucosamine + Undecaprenylphosphate <=> UMP + Undecaprenyl diphospho N-acetyl-glucosamine in the cytosol. UDP-N-acetyl-D-glucosamine:undecaprenyl-phosphate N-acetyl-D-glucosamine phosphotransferase (EC 2.7.8.33), encoded by EABAIN_09780.

Escherichia coli serotype O:56 O antigen biosynthesis
- UDP-N-acetylglucosamine + Undecaprenylphosphate <=> UMP + Undecaprenyl diphospho N-acetyl-glucosamine in the cytosol. UDP-N-acetyl-D-glucosamine:undecaprenyl-phosphate N-acetyl-D-glucosamine phosphotransferase (EC 2.7.8.33), encoded by EABAIN_09780.

Escherichia coli serotype O:107 O antigen biosynthesis
- UDP-N-acetylglucosamine + Undecaprenylphosphate <=> UMP + Undecaprenyl diphospho N-acetyl-glucosamine in the cytosol. UDP-N-acetyl-D-glucosamine:undecaprenyl-phosphate N-acetyl-D-glucosamine phosphotransferase (EC 2.7.8.33), encoded by EABAIN_09780.

Escherichia coli serotype O:117 O antigen biosynthesis
- UDP-N-acetylglucosamine + Undecaprenylphosphate <=> UMP + Undecaprenyl diphospho N-acetyl-glucosamine in the cytosol. UDP-N-acetyl-D-glucosamine:undecaprenyl-phosphate N-acetyl-D-glucosamine phosphotransferase (EC 2.7.8.33), encoded by EABAIN_09780.

Escherichia coli serotype O:111/Salmonella enterica serotype O:35 O antigen biosynthesis
- UDP-N-acetylglucosamine + Undecaprenylphosphate <=> UMP + Undecaprenyl diphospho N-acetyl-glucosamine in the cytosol. UDP-N-acetyl-D-glucosamine:undecaprenyl-phosphate N-acetyl-D-glucosamine phosphotransferase (EC 2.7.8.33), encoded by EABAIN_09780.

Escherichia coli serotype O:128 O antigen biosynthesis
- UDP-N-acetylglucosamine + Undecaprenylphosphate <=> UMP + Undecaprenyl diphospho N-acetyl-glucosamine in the cytosol. UDP-N-acetyl-D-glucosamine:undecaprenyl-phosphate N-acetyl-D-glucosamine phosphotransferase (EC 2.7.8.33), encoded by EABAIN_09780.

Escherichia coli serotype O:157/Salmonella enterica serotype O:30 O antigen biosynthesis
- UDP-N-acetylglucosamine + Undecaprenylphosphate <=> UMP + Undecaprenyl diphospho N-acetyl-glucosamine in the cytosol. UDP-N-acetyl-D-glucosamine:undecaprenyl-phosphate N-acetyl-D-glucosamine phosphotransferase (EC 2.7.8.33), encoded by EABAIN_09780.

Escherichia coli serotype O:152 O antigen biosynthesis
- UDP-N-acetylglucosamine + Undecaprenylphosphate <=> UMP + Undecaprenyl diphospho N-acetyl-glucosamine in the cytosol. UDP-N-acetyl-D-glucosamine:undecaprenyl-phosphate N-acetyl-D-glucosamine phosphotransferase (EC 2.7.8.33), encoded by EABAIN_09780.

Salmonella enterica serotype O:13 O antigen biosynthesis
- UDP-N-acetylglucosamine + Undecaprenylphosphate <=> UMP + Undecaprenyl diphospho N-acetyl-glucosamine in the cytosol. UDP-N-acetyl-D-glucosamine:undecaprenyl-phosphate N-acetyl-D-glucosamine phosphotransferase (EC 2.7.8.33), encoded by EABAIN_09780.

Escherichia coli serotype O:127 O antigen biosynthesis
- UDP-N-acetylglucosamine + Undecaprenylphosphate <=> UMP + Undecaprenyl diphospho N-acetyl-glucosamine in the cytosol. UDP-N-acetyl-D-glucosamine:undecaprenyl-phosphate N-acetyl-D-glucosamine phosphotransferase (EC 2.7.8.33), encoded by EABAIN_09780.

Shigella boydii serotype 6 O antigen biosynthesis
- UDP-N-acetylglucosamine + Undecaprenylphosphate <=> UMP + Undecaprenyl diphospho N-acetyl-glucosamine in the cytosol. UDP-N-acetyl-D-glucosamine:undecaprenyl-phosphate N-acetyl-D-glucosamine phosphotransferase (EC 2.7.8.33), encoded by EABAIN_09780.

Escherichia coli serotype O:169 O antigen biosynthesis
- UDP-N-acetylglucosamine + Undecaprenylphosphate <=> UMP + Undecaprenyl diphospho N-acetyl-glucosamine in the cytosol. UDP-N-acetyl-D-glucosamine:undecaprenyl-phosphate N-acetyl-D-glucosamine phosphotransferase (EC 2.7.8.33), encoded by EABAIN_09780.

Escherichia coli serotype O:183/Shigella boydii serotype O:10 O antigen biosynthesis
- UDP-N-acetylglucosamine + Undecaprenylphosphate <=> UMP + Undecaprenyl diphospho N-acetyl-glucosamine in the cytosol. UDP-N-acetyl-D-glucosamine:undecaprenyl-phosphate N-acetyl-D-glucosamine phosphotransferase (EC 2.7.8.33), encoded by EABAIN_09780.

Escherichia coli serotype O:21/Salmonella enterica serotype O:38 O antigen biosynthesis
- UDP-N-acetylglucosamine + Undecaprenylphosphate <=> UMP + Undecaprenyl diphospho N-acetyl-glucosamine in the cytosol. UDP-N-acetyl-D-glucosamine:undecaprenyl-phosphate N-acetyl-D-glucosamine phosphotransferase (EC 2.7.8.33), encoded by EABAIN_09780.

Salmonella enterica serotype O:39 O antigen biosynthesis
- UDP-N-acetylglucosamine + Undecaprenylphosphate <=> UMP + Undecaprenyl diphospho N-acetyl-glucosamine in the cytosol. UDP-N-acetyl-D-glucosamine:undecaprenyl-phosphate N-acetyl-D-glucosamine phosphotransferase (EC 2.7.8.33), encoded by EABAIN_09780.

Escherichia coli serotype O:71/Salmonella enterica serotype O:28ac O antigen biosynthesis
- UDP-N-acetylglucosamine + Undecaprenylphosphate <=> UMP + Undecaprenyl diphospho N-acetyl-glucosamine in the cytosol. UDP-N-acetyl-D-glucosamine:undecaprenyl-phosphate N-acetyl-D-glucosamine phosphotransferase (EC 2.7.8.33), encoded by EABAIN_09780.

Escherichia coli serotype O:51/Salmonella enterica serotype O:57 O antigen biosynthesis
- UDP-N-acetylglucosamine + Undecaprenylphosphate <=> UMP + Undecaprenyl diphospho N-acetyl-glucosamine in the cytosol. UDP-N-acetyl-D-glucosamine:undecaprenyl-phosphate N-acetyl-D-glucosamine phosphotransferase (EC 2.7.8.33), encoded by EABAIN_09780.

Escherichia coli serotype O:177 O antigen biosynthesis
- UDP-N-acetylglucosamine + Undecaprenylphosphate <=> UMP + Undecaprenyl diphospho N-acetyl-glucosamine in the cytosol. UDP-N-acetyl-D-glucosamine:undecaprenyl-phosphate N-acetyl-D-glucosamine phosphotransferase (EC 2.7.8.33), encoded by EABAIN_09780.

Escherichia coli serotype O:9 O antigen biosynthesis
- UDP-N-acetylglucosamine + Undecaprenylphosphate <=> UMP + Undecaprenyl diphospho N-acetyl-glucosamine in the cytosol. UDP-N-acetyl-D-glucosamine:undecaprenyl-phosphate N-acetyl-D-glucosamine phosphotransferase (EC 2.7.8.33), encoded by EABAIN_09780.

Escherichia coli serotype O:2 O antigen biosynthesis
- UDP-N-acetylglucosamine + Undecaprenylphosphate <=> UMP + Undecaprenyl diphospho N-acetyl-glucosamine in the cytosol. UDP-N-acetyl-D-glucosamine:undecaprenyl-phosphate N-acetyl-D-glucosamine phosphotransferase (EC 2.7.8.33), encoded by EABAIN_09780.

Escherichia coli serotype O:50 O antigen biosynthesis
- UDP-N-acetylglucosamine + Undecaprenylphosphate <=> UMP + Undecaprenyl diphospho N-acetyl-glucosamine in the cytosol. UDP-N-acetyl-D-glucosamine:undecaprenyl-phosphate N-acetyl-D-glucosamine phosphotransferase (EC 2.7.8.33), encoded by EABAIN_09780.

Escherichia coli serotype O:149/Shigella boydii serotype O1 O antigen biosynthesis
- UDP-N-acetylglucosamine + Undecaprenylphosphate <=> UMP + Undecaprenyl diphospho N-acetyl-glucosamine in the cytosol. UDP-N-acetyl-D-glucosamine:undecaprenyl-phosphate N-acetyl-D-glucosamine phosphotransferase (EC 2.7.8.33), encoded by EABAIN_09780.

Escherichia coli serotype O:52 O antigen biosynthesis
- UDP-N-acetylglucosamine + Undecaprenylphosphate <=> UMP + Undecaprenyl diphospho N-acetyl-glucosamine in the cytosol. UDP-N-acetyl-D-glucosamine:undecaprenyl-phosphate N-acetyl-D-glucosamine phosphotransferase (EC 2.7.8.33), encoded by EABAIN_09780.

Escherichia coli serotype O:49 O antigen biosynthesis
- UDP-N-acetylglucosamine + Undecaprenylphosphate <=> UMP + Undecaprenyl diphospho N-acetyl-glucosamine in the cytosol. UDP-N-acetyl-D-glucosamine:undecaprenyl-phosphate N-acetyl-D-glucosamine phosphotransferase (EC 2.7.8.33), encoded by EABAIN_09780.

succinate to cytochrome bd oxidase electron transfer
- 2 H+ [cytosol] + 0.5 O2 [cytosol] + Ubiquinol-8 [cytosol] => H2O [cytosol] + 2 H+ [extracellular space] + Ubiquinone-8 [cytosol]. cytochrome oxidase bd (ubiquinol-8: 2 protons) (periplasm) (EC 7.1.1.7, 1.10.3.14), encoded by EABAIN_03855 and EABAIN_03860.
- 4 H+ [cytosol] + O2 [cytosol] + 2 Ubiquinol-8 [cytosol] => 2 H2O [cytosol] + 4 H+ [extracellular space] + 2 Ubiquinone-8 [cytosol]. ubiquinol oxidase (EC 7.1.1.7, 1.10.3.14), encoded by EABAIN_03855 and EABAIN_03860.

glycogen biosynthesis II (from UDP-D-Glucose)
- branching glycogen => Glycogen in the cytosol. 1,4-alpha-glucan branching enzyme (glycogen -> bglycogen) (EC 2.4.1.18), encoded by EABAIN_00615.
- Amylose <=> Glycogen in the cytosol. 1,4-alpha-glucan branching enzyme (EC 2.4.1.18), encoded by EABAIN_00615.

2-O-alpha-mannosyl-D-glycerate degradation
- ATP + Glycerate => H+ + ADP + 2-Phospho-D-glycerate in the cytosol. ATP:(R)-glycerate 2-phosphotransferase (EC 2.7.1.31), encoded by EABAIN_04605.

pyruvate to cytochrome bo oxidase electron transfer
- H2O + Pyruvate + Ubiquinone-8 => CO2 + Acetate + Ubiquinol-8 in the cytosol. pyruvic (cytochrome b1) dehydrogenase (EC 1.2.5.1, 1.2.2.2), encoded by EABAIN_06475 or EABAIN_11345.

acetoin degradation
- NAD + CoA + ACTN => H+ + NADH + Acetyl-CoA + Acetaldehyde in the cytosol. acetyl-CoA:acetoin O-acetyltransferase (EC 2.3.1.190), encoded by EABAIN_00235.

L-malate degradation I
- H+ + L-Malate => CO2 + L-Lactate in the cytosol. malolactic enzyme (EC 4.1.1.101), encoded by EABAIN_05255.

4-toluenecarboxylate degradation
- H+ + O2 + NADH + phenazine-1-carboxylic acid <=> H2O + CO2 + NAD + 1-hydroxyphenazine in the cytosol. 1-hydroxyphenazine synthase (EC 1.14.13.218), encoded by EABAIN_05235.

matairesinol biosynthesis
- 2 H2O + 4 Semidione => O2 + 4 Benzenediol in the cytosol. Benzenediol:oxygen oxidoreductase (EC 1.10.3.2), encoded by EABAIN_12790.

sesamin biosynthesis
- 2 H2O + 4 Semidione => O2 + 4 Benzenediol in the cytosol. Benzenediol:oxygen oxidoreductase (EC 1.10.3.2), encoded by EABAIN_12790.

gossypol biosynthesis
- 2 H2O + 4 Semidione => O2 + 4 Benzenediol in the cytosol. Benzenediol:oxygen oxidoreductase (EC 1.10.3.2), encoded by EABAIN_12790.

justicidin B biosynthesis
- 2 H2O + 4 Semidione => O2 + 4 Benzenediol in the cytosol. Benzenediol:oxygen oxidoreductase (EC 1.10.3.2), encoded by EABAIN_12790.

L-homomethionine biosynthesis
- L-Methionine + 2-Oxo acid <=> H+ + 4-methylthio 2-oxobutyrate + L-Amino acid in the cytosol. L-methionine:2-oxo-acid aminotransferase (EC 2.6.1.88), encoded by EABAIN_00200.

dimethylsulfoniopropanoate biosynthesis III (algae and phytoplankton)
- L-Methionine + 2-Oxo acid <=> H+ + 4-methylthio 2-oxobutyrate + L-Amino acid in the cytosol. L-methionine:2-oxo-acid aminotransferase (EC 2.6.1.88), encoded by EABAIN_00200.

conversion of succinate to propanoate
- H+ + L-methylmalonyl-CoA => CO2 + Propionyl-CoA in the cytosol. methylmalonyl-CoA carboxy-lyase (EC 4.1.1.9), encoded by EABAIN_04200.

crotonyl-CoA/ethylmalonyl-CoA/hydroxybutyryl-CoA cycle (engineered)
- H+ + NADPH + Succinyl-CoA <=> NADP + CoA + 4-Oxobutanoate in the cytosol. succinate-semialdehyde:NADP+ oxidoreductase (CoA-acylating) (EC 1.2.1.76), encoded by EABAIN_11850.

succinate fermentation to butanoate
- H+ + NADPH + Succinyl-CoA <=> NADP + CoA + 4-Oxobutanoate in the cytosol. succinate-semialdehyde:NADP+ oxidoreductase (CoA-acylating) (EC 1.2.1.76), encoded by EABAIN_11850.

iso-bile acids biosynthesis II
- NADP + Lithocholate <=> H+ + NADPH + 3-Oxo-5beta-cholanate in the cytosol. lithocholate dehydrogenase (EC 1.1.1.392), encoded by EABAIN_04195.
- NADP + Deoxycholate <=> H+ + NADPH + (5beta,12alpha)-12-hydroxy-3-oxocholan-24-oate in the cytosol. 3alpha-hydroxycholanate dehydrogenase (NADP+) utilizing DCA (EC 1.1.1.392), encoded by EABAIN_04195.

L-alanine biosynthesis III
- L-Cysteine + a [ThiI sulfur-carrier protein]-L-cysteine => L-Alanine + a ThiI persulfide in the cytosol. RXN-9787 (EC 2.8.1.7), encoded by EABAIN_02535 or EABAIN_09765 or EABAIN_10410.
- 2 Reducedferredoxin + a ThiI persulfide + Adenylated-ThiS-Proteins => AMP + 2 Oxidizedferredoxin + a [ThiI sulfur-carrier protein]-L-cysteine + C-terminal Gly-NH-CH(2)-C(O)SH residue in the cytosol. RXN-9788 (EC 2.8.1.7), encoded by EABAIN_02535 or EABAIN_09765 or EABAIN_10410.

molybdopterin biosynthesis
- L-Cysteine + a [ThiI sulfur-carrier protein]-L-cysteine => L-Alanine + a ThiI persulfide in the cytosol. RXN-9787 (EC 2.8.1.7), encoded by EABAIN_02535 or EABAIN_09765 or EABAIN_10410.
- 2 Reducedferredoxin + a ThiI persulfide + Adenylated-ThiS-Proteins => AMP + 2 Oxidizedferredoxin + a [ThiI sulfur-carrier protein]-L-cysteine + C-terminal Gly-NH-CH(2)-C(O)SH residue in the cytosol. RXN-9788 (EC 2.8.1.7), encoded by EABAIN_02535 or EABAIN_09765 or EABAIN_10410.

[2Fe-2S] iron-sulfur cluster biosynthesis
- L-Cysteine + a [ThiI sulfur-carrier protein]-L-cysteine => L-Alanine + a ThiI persulfide in the cytosol. RXN-9787 (EC 2.8.1.7), encoded by EABAIN_02535 or EABAIN_09765 or EABAIN_10410.
- 2 Reducedferredoxin + a ThiI persulfide + Adenylated-ThiS-Proteins => AMP + 2 Oxidizedferredoxin + a [ThiI sulfur-carrier protein]-L-cysteine + C-terminal Gly-NH-CH(2)-C(O)SH residue in the cytosol. RXN-9788 (EC 2.8.1.7), encoded by EABAIN_02535 or EABAIN_09765 or EABAIN_10410.

tRNA-uridine 2-thiolation and selenation (bacteria)
- L-Cysteine + a [ThiI sulfur-carrier protein]-L-cysteine => L-Alanine + a ThiI persulfide in the cytosol. RXN-9787 (EC 2.8.1.7), encoded by EABAIN_02535 or EABAIN_09765 or EABAIN_10410.
- 2 Reducedferredoxin + a ThiI persulfide + Adenylated-ThiS-Proteins => AMP + 2 Oxidizedferredoxin + a [ThiI sulfur-carrier protein]-L-cysteine + C-terminal Gly-NH-CH(2)-C(O)SH residue in the cytosol. RXN-9788 (EC 2.8.1.7), encoded by EABAIN_02535 or EABAIN_09765 or EABAIN_10410.

bis(guanylyl molybdopterin) cofactor sulfurylation
- L-Cysteine + a [ThiI sulfur-carrier protein]-L-cysteine => L-Alanine + a ThiI persulfide in the cytosol. RXN-9787 (EC 2.8.1.7), encoded by EABAIN_02535 or EABAIN_09765 or EABAIN_10410.
- 2 Reducedferredoxin + a ThiI persulfide + Adenylated-ThiS-Proteins => AMP + 2 Oxidizedferredoxin + a [ThiI sulfur-carrier protein]-L-cysteine + C-terminal Gly-NH-CH(2)-C(O)SH residue in the cytosol. RXN-9788 (EC 2.8.1.7), encoded by EABAIN_02535 or EABAIN_09765 or EABAIN_10410.

cytidylyl molybdenum cofactor sulfurylation
- L-Cysteine + a [ThiI sulfur-carrier protein]-L-cysteine => L-Alanine + a ThiI persulfide in the cytosol. RXN-9787 (EC 2.8.1.7), encoded by EABAIN_02535 or EABAIN_09765 or EABAIN_10410.
- 2 Reducedferredoxin + a ThiI persulfide + Adenylated-ThiS-Proteins => AMP + 2 Oxidizedferredoxin + a [ThiI sulfur-carrier protein]-L-cysteine + C-terminal Gly-NH-CH(2)-C(O)SH residue in the cytosol. RXN-9788 (EC 2.8.1.7), encoded by EABAIN_02535 or EABAIN_09765 or EABAIN_10410.

INULIN-DEGRADATION
- H2O [cytosol] + ATP [cytosol] + (2,1-beta-D-fructan) [extracellular space] => Phosphate [cytosol] + H+ [cytosol] + ADP [cytosol] + (2,1-beta-D-fructan) [cytosol]. TRANS-RXNAVI-26732.ce.brachyexp.NYSTOSE_NYSTOSE, encoded by EABAIN_01950 or EABAIN_10055 or EABAIN_12730.

heme b biosynthesis IV (Gram-positive bacteria)
- Fe2+ + Coproporphyrin III => 2 H+ + Fe-coproporphyrin III in the cytosol. coproporphyrin ferrochelatase (EC 4.99.1.9), encoded by EABAIN_08090.
- 2 H+ + 2 H2O2 + Fe-coproporphyrin III => 4 H2O + 2 CO2 + Heme in the cytosol. hydrogen peroxide-dependent heme synthase (EC 1.3.98.5), encoded by EABAIN_12780.

sulfoquinovose degradation I
- 6-deoxy-1-O-phosphonato-6-sulfonato-D-fructofuranose => Glycerone-phosphate + 2-Hydroxy-3-oxopropane-1-sulfonate in the cytosol. sulfofructosephosphate aldolase (EC 4.1.2.57), encoded by EABAIN_10665.

sulfoquinovose degradation VI
- 6-deoxy-1-O-phosphonato-6-sulfonato-D-fructofuranose => Glycerone-phosphate + 2-Hydroxy-3-oxopropane-1-sulfonate in the cytosol. sulfofructosephosphate aldolase (EC 4.1.2.57), encoded by EABAIN_10665.

(1,4)-beta-D-xylan degradation
- 9 H2O + Xylan-b-1-4-e0 => 10 Xylose in the extracellular space. Extracellular xylooligosaccharide degradation (EC 3.2.1.37), encoded by EABAIN_07775.